Pyrimidine synthesis in Bifidobacterium boum DSM 20432
Subsystem of AGORA 1.03 Bifidobacterium boum DSM 20432, a genome-scale metabolic model of Bifidobacterium boum DSM 20432. It holds 11 reactions and 18 genes.

1. Carbamoyl-Phosphate Synthase (Glutamine-Hydrolysing), EC 6.3.5.5
   2 ATP + L-glutamine + H2O + Bicarbonate -> 2 ADP + Carbamoyl phosphate + L-glutamate(1-) + 2 H+ + phosphate  (cytosol)
   Genes: g.239935.CDS.509

2. aspartate carbamoyltransferase, EC 2.1.3.2
   L-aspartate(1-) + Carbamoyl phosphate -> N-Carbamoyl-L-aspartate + H+ + phosphate  (cytosol)
   Genes: g.239935.CDS.317 or g.239935.CDS.699

3. Dihydroorotase, EC 3.5.2.3
   (S)-dihydroorotate + H2O <-> N-Carbamoyl-L-aspartate + H+  (cytosol)
   Genes: g.239935.CDS.28

4. CTP Synthase (Glutamine), EC 6.3.4.2
   ATP + L-glutamine + H2O + UTP -> ADP + CTP + L-glutamate(1-) + 2 H+ + phosphate  (cytosol)
   Genes: g.239935.CDS.509 or g.239935.CDS.1668

5. dihydoorotic acid dehydrogenase (quinone8)
   (S)-dihydroorotate + Ubiquinone-8 -> Orotate + Ubiquinol-8  (cytosol)
   Genes: (g.239935.CDS.947 and g.239935.CDS.827) or (g.239935.CDS.529 or g.239935.CDS.93)

6. Orotidine-5-phosphate pyrophosphate phosphoribosyltransferase
   Orotate + 5-Phospho-alpha-D-ribose 1-diphosphate -> Orotidine 5-phosphate + Diphosphate  (cytosol)
   Genes: g.239935.CDS.563 or g.239935.CDS.1769

7. Orotidine-5-Phosphate Decarboxylase, EC 4.1.1.23
   H+ + Orotidine 5-phosphate -> CO2 + UMP  (cytosol)
   Genes: g.239935.CDS.437 or g.239935.CDS.1647

8. dihydroorotic acid (menaquinone-8)
   (S)-dihydroorotate + Menaquinone 8 -> Menaquinol 8 + Orotate  (cytosol)
   Genes: (g.239935.CDS.947 and g.239935.CDS.827) or (g.239935.CDS.529 or g.239935.CDS.93)

9. thymidine kinase GTPThymidine
   GTP + Thymidine -> dTMP + GDP + H+  (cytosol)

10. Uridine Kinase (ATP:Uridine), EC 2.7.1.213, 2.7.1.48
   ATP + Uridine -> ADP + H+ + UMP  (cytosol)

11. yUMP synthetase
   alpha-D-Ribose 5-phosphate + uracil <-> H2O + Pseudouridine 5-phosphate  (cytosol)
   Genes: (g.239935.CDS.1789 and g.239935.CDS.1486) or (unknown gene and g.239935.CDS.176 and unknown genes and g.239935.CDS.735 and g.239935.CDS.1569)